Pathway: Glycerolipid metabolism - Cellulomonas sp. JZ18
KEGG pathway cej00561
Organism: Cellulomonas sp. JZ18 (Prokaryotes > Bacteria > Actinomycetota > Cellulomonas)
The steps and any description are KEGG's general ones. This genome's genes are matched to them by orthology.
Only part of this genome's gene assignments is listed here.
Class: Metabolism > Lipid metabolism

Reactions:
  sn-Glycerol 3-phosphate => Glycerol. sn-Glycerol 3-phosphate + H2O <=> Glycerol + Orthophosphate (R00841, EC 3.1.3.21). Catalysed by glycerol-1-phosphatase: GC089_10320.
  Glycerol => sn-Glycerol 3-phosphate. ATP + Glycerol <=> ADP + sn-Glycerol 3-phosphate (R00847, EC 2.7.1.30). Catalysed by glycerol kinase: glpK (GC089_16055).
  Digalactosyl-diacylglycerol => 1,2-Diacyl-3-beta-D-galactosyl-sn-glycerol. Digalactosyl-diacylglycerol + H2O <=> 1,2-Diacyl-3-beta-D-galactosyl-sn-glycerol + D-Galactose (R04470, EC 3.2.1.22). Catalysed by alpha-galactosidase: GC089_07185, GC089_08495.
  Glycerone => Glycerone phosphate. Phosphoenolpyruvate + Glycerone <=> Pyruvate + Glycerone phosphate (R01012, EC 2.7.1.121). Catalysed by phosphoenolpyruvate---glycerone phosphotransferase subunit DhaK: dhaK (GC089_11240); phosphoenolpyruvate---glycerone phosphotransferase subunit DhaL: dhaL (GC089_11235); phosphoenolpyruvate---glycerone phosphotransferase subunit DhaM: GC089_11230.
  D-Glycerate => 2-Phospho-D-glycerate. D-Glycerate + ATP <=> 2-Phospho-D-glycerate + ADP (R08572, EC 2.7.1.165). Catalysed by glycerate 2-kinase: GC089_07575.
